Chloroalkane and chloroalkene degradation in Veillonella parvula
Subsystem of 29466.62 (emmamglass/Bacterial_Pathogens_GENRE_Database), a genome-scale metabolic model of Veillonella parvula. It holds 7 reactions and 4 genes.
The model file names no subsystems; reactions are grouped by the subsystem or pathway that their identifiers have in BiGG, VMH, KEGG or MetaCyc, so a group may be only a fragment of its pathway.
Gene identifiers with a prefix, such as rpe:RPE_3190, appear to be sequence matches in KEGG and can belong to other species.

reaction | equation | compartment | EC | gene rule | PMID
Reduced Ferredoxin:Acetylene Oxidoreductase (Atp-Hydrolysing) | Ethyne + H2O + ATP + H+ + Reducedferredoxin <-> Ethylene + ADP + Phosphate + Oxidizedferredoxin | cytosol | 1.18.6.1 | rpe:RPE_3190 | -
Chloroacetaldehyde:NAD+ oxidoreductase | 2-Chloroethanal + H2O + NAD <-> Chloroacetic acid + NADH + 2 H+ | cytosol | 1.2.1.-, 1.2.1.3 | vpr:Vpar_1382 | -
cis-1,3-Dichloropropene chlorohydrolase | cis-1,3-Dichloropropene + H2O <-> cis-3-Chloro-2-propene-1-ol + H+ + Cl- | cytosol | 3.8.1.5 | dia:Dtpsy_1592 | -
1,2-Dichloroethane halidohydrolase | Dutch liquid + H2O <-> 2-Chloroethanol + H+ + Cl- | cytosol | 3.8.1.5 | dia:Dtpsy_1592 | -
trans-1,3-Dichloropropene chlorohydrolase | trans-1,3-Dichloropropene + H2O <-> trans-3-Chloro-2-propene-1-ol + H+ + Cl- | cytosol | 3.8.1.5 | dia:Dtpsy_1592 | -
cis-3-Chloro-2-propene-1-ol:NAD+ oxidoreductase | NAD + cis-3-Chloro-2-propene-1-ol <-> NADH + H+ + cis-3-Chloroallyl aldehyde | cytosol | 1.1.1.1 | toc:Toce_0214 | -
rxn06890 | cis-3-Chloroallyl aldehyde + H2O -> cis-3-Chloroacrylic acid + 3 H+ | cytosol | 1.2.1.3 | vpr:Vpar_1382 | -